One subsystem of Phenylobacterium-zucineum (paromita98/RECONSTRUCTION-OF-GENOME-SCALE-METABOLIC-MODEL), a genome-scale metabolic model of Phenylobacterium zucineum: 6 reactions.

reaction | equation | compartment | EC | gene rule | PMID
GDPmannose 3,5-epimerase | GDP-mannose <=> GDP-L-galactose | cytosol | 5.1.3.18 | - | -
rxn07493 | H+ + Phosphate + GDP-L-galactose => GDP + L-Galactose 1-phosphate | cytosol | 2.7.7.69 | - | -
rxn07487 | GDP-mannose <=> GDP-L-gulose | cytosol | 5.1.3.18 | - | -
L-galactose:NAD+ 1-oxidoreductase | NAD + L-Galactose <=> H+ + NADH + L-Galactono-1,4-lactone | cytosol | 1.1.1.316 | - | -
L-Galactono-1,4-lactone:ferricytochrome-c oxidoreductase | 2 Cytochrome c3+ + L-Galactono-1,4-lactone => 3 H+ + 2 Cytochrome c2+ + L-Ascorbate | cytosol | 1.3.2.3 | - | -
rxn07494 | 2 Cytochrome c3+ + L-Ascorbate => 2 H+ + 2 Cytochrome c2+ + Dehydroascorbate | cytosol | 1.3.2.3 | - | -

Subsystem: L-ascorbate biosynthesis I (L-galactose pathway)